Path2Models BMID000000141939: Selenocompound metabolism
Organism: Actinosynnema mirum (strain ATCC 29888 / DSM 43827 / NBRC 14064 / IMRU 3971)
12 reactions and 18 genes.
The model assigns no subsystems; reactions are grouped by the KEGG pathway of their KEGG reaction, so a group may be only a fragment of its pathway. Arrows are two-way because the pipeline did not curate directions.

reaction | equation | compartment | EC | gene rule | PMID
MNXR15372_i: Hydrogen selenide:NADP+ oxidoreductase | 2 H(+) + 3 H2O + 3 NADP(+) + hydrogen selenide <-> 5 H(+) + selenous acid + 3 NADPH | intracellular | 1.8.1.2, 1.8.1.9 | Amir_0721 or Amir_7086 | -
MNXR61124_i: R09367 | H(+) + selenous acid + 4 glutathione <-> glutathione disulfide(2-) + 3 H2O + selenodiglutathione(2-) | intracellular | - | - | -
MNXR57189_i: L-selenocysteine selenide-lyase (L-alanine-forming) | H(+) + L-alanine zwitterion + an oxidized electron acceptor + hydrogen selenide <-> AH2 + L-selenocysteine zwitterion | intracellular | 4.4.1.16 | Amir_5150 or MetaCyc_GH7R_5208_MONOMER | -
MNXR15849_i: O-phosphorylhomoserine:selenocysteine Se-(3-amino-3-carboxypropyl)transferase | H(+) + O-phosphonato-L-homoserine(2-) + L-selenocysteine zwitterion <-> H(+) + L-selenocystathionine + phosphate | intracellular | 2.5.1.-, 2.5.1.48 | Amir_0702 | -
MNXR11613_i: O4-succinyl-L-homoserine:L-selenocysteine Se-(3-amino-3-carboxypropyl)transferase | H(+) + L-selenocystathionine + succinate(2-) <-> L-selenocysteine zwitterion + O-succinyl-L-homoserinate(1-) | intracellular | 2.5.1.48 | Amir_0702 | -
MNXR15847_i: Selenocystathionine L-homocysteine-lyase (deaminating) | 2 H(+) + NH4(+) + pyruvate + selenohomocysteine <-> 2 H(+) + L-selenocystathionine + H2O | intracellular | 4.4.1.8 | Amir_2967 | -
MNXR55908_i: ATP:selenate adenylyltransferase | 2 H(+) + selenic acid + ATP <-> 2 H(+) + diphosphate(3-) + adenosine 5'-phosphoselenate | intracellular | 2.7.7.4 | Amir_1235 or Amir_1236 or MetaCyc_GH7R_1270_MONOMER or MetaCyc_GH7R_1269_MONOMER or MetaCyc_GH7R_6683_MONOMER | -
MNXR59708_i: Selenomethionine:tRNAMet ligase (AMP-forming) | diphosphate(3-) + AMP + Sem-tRNA(Met) <-> L-selenomethionine + ATP + tRNA(Met) | intracellular | 6.1.1.10 | Amir_0642 or Amir_2662 or Amir_4208 | -
MNXR59707_i: Selenomethionine methanethiol-lyase (deaminating) | NH4(+) + 2-oxobutanoate + methylselenol <-> L-selenomethionine + H2O | intracellular | 4.4.1.1, 4.4.1.11 | Amir_5997 | -
MNXR61122_i: 5-methyltetrahydropteroyltri-L-glutamate:L-selenohomocysteine Se-methyltransferase | 5 H(+) + L-selenomethionine + tetrahydropteroyltri-L-glutamate(4-) <-> 5 H(+) + selenohomocysteine + 5-methyltetrahydropteroyltri-L-glutamate(4-) | intracellular | 2.1.1.13, 2.1.1.14 | Amir_2211 or Amir_3078 or MetaCyc_GH7R_3125_MONOMER | -
MNXR61123_i: Se-methyl-L-selenocysteine methaneselenol-lyase (deaminating; pyruvate-forming) | H2O + Se-methyl-L-selenocysteine zwitterion <-> NH4(+) + pyruvate + methylselenol | intracellular | 4.4.1.16 | Amir_5150 | -
MNXR61128_i: methaneselenol:NADP+ oxidoreductase | 2 H2O + 2 NADP(+) + methylselenol <-> 2 H(+) + Methylselenic acid + 2 NADPH | intracellular | 1.8.1.9 | Amir_0721 or Amir_7086 | -

Genes: Amir_0721, Amir_7086, Amir_0642, Amir_2662, Amir_4208, Amir_5997, Amir_0702, Amir_5150, MetaCyc_GH7R_5208_MONOMER, Amir_1235, Amir_1236, MetaCyc_GH7R_1270_MONOMER, MetaCyc_GH7R_1269_MONOMER, MetaCyc_GH7R_6683_MONOMER, Amir_2967, Amir_2211, Amir_3078, MetaCyc_GH7R_3125_MONOMER